Thiamine metabolism in Bifidobacterium longum subsp. infantis (strain ATCC 15697 / DSM 20088 / JCM 1222 / NCTC 11817 / S12)
Subsystem of Path2Models BMID000000142641, a genome-scale metabolic model of Bifidobacterium longum subsp. infantis (strain ATCC 15697 / DSM 20088 / JCM 1222 / NCTC 11817 / S12). It holds 10 reactions and 8 genes.
The model assigns no subsystems; reactions are grouped by the KEGG pathway of their KEGG reaction, so a group may be only a fragment of its pathway. Arrows are two-way because the pipeline did not curate directions.

reaction | equation | compartment | EC | gene rule | PMID
ATP:thiamine-diphosphate phosphotransferase | Thiamin triphosphate + ADP <=> ATP + Thiamine diphosphate | intracellular | 2.7.4.15, 2.7.6.2 | BLIJ_0918 | -
ATP:thiamine diphosphotransferase | H(+) + AMP + Thiamine diphosphate <=> ATP + Thiamine | intracellular | 2.7.6.2 | BLIJ_0918 | -
Thiamin hydrolase | H2O + Thiamine <=> H(+) + 4-amino-5-hydroxymethyl-2-methylpyrimidine + 5-(2-hydroxyethyl)-4-methylthiazole | intracellular | 3.5.99.2 | BLIJ_1506 | -
R03472 | 4-amino-5-hydroxymethyl-2-methylpyrimidine <=> 5-amino-1-(5-phosphonato-D-ribosyl)imidazol-3-ium | intracellular | - | BLIJ_0810 | -
ATP:4-amino-5-hydroxymethyl-2-methylpyrimidine 5-phosphotransferase | H(+) + ADP + 4-amino-2-methyl-5-phosphonatomethylpyrimidine(2-) <=> ATP + 4-amino-5-hydroxymethyl-2-methylpyrimidine | intracellular | 2.7.1.49 | BLIJ_0808 | -
ATP:4-methyl-5-(2-hydroxyethyl)-thiazole 2-phosphotransferase | H(+) + ADP + 4-methyl-5-(2-phosphonatooxyethyl)thiazole(2-) <=> ATP + 5-(2-hydroxyethyl)-4-methylthiazole | intracellular | 2.7.1.50 | BLIJ_0811 | -
Thiamin-triphosphate phosphohydrolase | Thiamin triphosphate + H2O <=> H(+) + Thiamine diphosphate + phosphate | intracellular | 3.6.1.28 | BLIJ_0918 | -
L-cysteine:[ThiI] sulfurtransferase | L-cysteine zwitterion + [Enzyme]-cysteine <=> L-alanine zwitterion + [Enzyme]-S-sulfanylcysteine | intracellular | 2.8.1.7 | BLIJ_0930 or BLIJ_1646 | -
ATP:4-amino-2-methyl-5-phosphomethylpyrimidine phosphotransferase | 2-Methyl-4-amino-5-hydroxymethylpyrimidine diphosphate + ADP <=> ATP + 4-amino-2-methyl-5-phosphonatomethylpyrimidine(2-) | intracellular | 2.7.4.7 | BLIJ_0808 | -
1-Deoxy-D-xylulose-5-phosphate pyruvate-lyase (carboxylating) | H(+) + pyruvate + D-glyceraldehyde 3-phosphate <=> CO(2) + 1-deoxy-D-xylulose 5-phosphate(2-) | intracellular | 2.2.1.7 | BLIJ_2056 | -

Genes: BLIJ_0918, BLIJ_1506, BLIJ_0930, BLIJ_1646, BLIJ_0810, BLIJ_0811, BLIJ_0808, BLIJ_2056